One subsystem of 964.22 (emmamglass/ProbioticsAndWomensHealth), a genome-scale metabolic model of Herbaspirillum seropedicae: 14 reactions and 11 genes.
The model file names no subsystems; reactions are grouped by the subsystem or pathway that their identifiers have in BiGG, VMH, KEGG or MetaCyc, so a group may be only a fragment of its pathway.
The model names genes by KEGG entries, such as hse:Hsero_4584. These are probably homologs, not this organism's own genes.

1. rxn03934, EC 1.2.1.28, 1.2.1.7
   o-Tolualdehyde + H2O + NADP <-> o-Toluate + NADPH + 2 H+  (cytosol)
   Genes: hse:Hsero_4584 or hse:Hsero_1149

2. rxn03728, EC 1.14.12.-
   o-Toluate + NADH + O2 + H+ -> 1,2-Dihydroxy-6-methylcyclohexa-3,5-dienecarboxylate + NAD  (cytosol)
   Genes: hse:Hsero_1309 or hoh:Hoch_5279 or nsr:NS506_04045 or hse:Hsero_1310 or hse:Hsero_1308

3. 1,2-Dihydroxy-6-Methylcyclohexa-3,5-Dienecarboxylate:Nad+ Oxidoreductase (Decarboxylating), EC 1.3.1.68
   1,2-Dihydroxy-6-methylcyclohexa-3,5-dienecarboxylate + NAD -> NADH + CO2 + 3-Methylcatechol  (cytosol)
   Genes: hse:Hsero_1311

4. 3-Methylcatechol:oxygen 2,3-oxidoreductase(decyclizing), EC 1.13.11.2
   3-Methylcatechol + O2 -> 2-Hydroxy-6-oxo-hept-2,4-dienoate + H+  (cytosol)
   Genes: miz:BAB75_22750 or azr:CJ010_16550

5. rxn03935, EC 1.2.1.28, 1.2.1.7
   m-Tolualdehyde + H2O + NADP <-> m-toluate + NADPH + 2 H+  (cytosol)
   Genes: hse:Hsero_4584 or hse:Hsero_1149

6. benzoate 1,2-dioxygenase, EC 1.14.12.-
   NADH + O2 + H+ + m-toluate -> 1,2-Dihydroxy-3-methylcyclohexa-3,5-dienecarboxylate + NAD  (cytosol)
   Genes: hse:Hsero_1309 or hoh:Hoch_5279 or nsr:NS506_04045 or hse:Hsero_1310 or hse:Hsero_1308

7. 1,6-Dihydroxy-5-Methylcyclohexa-2,4-Dienecarboxylate:Nad+ Oxidoreductase (Decarboxylating), EC 1.3.1.-
   1,2-Dihydroxy-3-methylcyclohexa-3,5-dienecarboxylate + NAD -> NADH + CO2 + 3-Methylcatechol  (cytosol)
   Genes: hse:Hsero_1311

8. p-Methylbenzaldehyde:NADP+ oxidoreductase, EC 1.2.1.28, 1.2.1.7
   p-Tolualdehyde + H2O + NADP <-> Toluate + NADPH + 2 H+  (cytosol)
   Genes: hse:Hsero_4584 or hse:Hsero_1149

9. rxn03603, EC 1.14.12.-
   NADPH + O2 + H+ + Toluate -> 4-Methylcyclohexa-3,5-diene-1,2-cis-diol-1-carboxylic acid + NADP  (cytosol)
   Genes: hse:Hsero_1309 or hoh:Hoch_5279 or nsr:NS506_04045 or hse:Hsero_1310 or hse:Hsero_1308

10. Cis-1,2-Dihydroxy-4-Methylcyclohexa-3,5-Diene-1-Carboxylate:Nad+ Oxidoreductase (Decarboxylating), EC 1.3.1.67
   NAD + 4-Methylcyclohexa-3,5-diene-1,2-cis-diol-1-carboxylic acid -> 4-Methylcatechol + NADH + CO2  (cytosol)
   Genes: hse:Hsero_1311

11. 4-Methylcatechol:oxygen 2,3-oxidoreductase(decyclizing), EC 1.13.11.2
   4-Methylcatechol + O2 -> 2-Hydroxy-5-methyl-cis,cis-muconic semialdehyde + H+  (cytosol)
   Genes: miz:BAB75_22750 or azr:CJ010_16550

12. Cis-1,2-Dihydroxy-4-Methylcyclohexa-3,5-Diene-1-Carboxylate:Nadp+ Oxidoreductase (Decarboxylating), EC 1.3.1.67
   NADP + 4-Methylcyclohexa-3,5-diene-1,2-cis-diol-1-carboxylic acid -> NADPH + CO2 + 4-Methylcatechol  (cytosol)
   Genes: hse:Hsero_1311

13. benzoate 1,2-dioxygenase, EC 1.14.12.-
   NADH + O2 + H+ + Toluate -> 4-Methylcyclohexa-3,5-diene-1,2-cis-diol-1-carboxylic acid + NAD  (cytosol)
   Genes: hse:Hsero_1309 or hoh:Hoch_5279 or nsr:NS506_04045 or hse:Hsero_1310 or hse:Hsero_1308

14. 2-Hydroxy-5-Methyl-Cis,Cis-Muconate 2-Oxo-5-Methyl-Cis-Muconate Isomerase, EC 5.3.2.-
   2-Hydroxy-5-methyl-cis,cis-muconate <-> 2-Oxo-5-methyl-cis-muconate  (cytosol)
   Genes: lne:FZC33_04625

Genes: hse:Hsero_4584, hse:Hsero_1149, miz:BAB75_22750, azr:CJ010_16550, hse:Hsero_1309, hoh:Hoch_5279, nsr:NS506_04045, hse:Hsero_1310, hse:Hsero_1308, lne:FZC33_04625, hse:Hsero_1311

Subsystem: Xylene degradation